A KEGG organism pathway
Organism: Streptococcus suis JS14 (serotype 14) (Prokaryotes > Bacteria > Bacilli > Streptococcus)
Genes are placed on KEGG's reference pathway by orthology. The organism may not use every step.

[Reactions]
  Digalactosylceramide => Galactosylceramide. Digalactosylceramide + H2O <=> Galactosylceramide + D-Galactose (R04019, EC 3.2.1.22). Catalysed by alpha-galactosidase: SSUJS14_0169, SSUJS14_1525.
  Gangliotriaosylceramide-II3 sulfate => Lactosylceramide sulfate. Gangliotriaosylceramide-II3 sulfate + H2O <=> Lactosylceramide sulfate + N-Acetyl-D-galactosamine (R12963, EC 3.2.1.52). Catalysed by hexosaminidase: SSUJS14_0721, gcnA (SSUJS14_1873).
  Globoside => alpha-D-Galactosyl-(1->4)-beta-D-galactosyl-(1->4)-beta-D-glucosyl-(1<->1)-ceramide. alpha-D-Galactosyl-(1->4)-beta-D-galactosyl-(1->4)-beta-D-glucosyl-(1<->1)-ceramide + N-Acetyl-D-galactosamine <=> Globoside + H2O (R04184, EC 3.2.1.52). Catalysed by hexosaminidase: SSUJS14_0721, gcnA.
  alpha-D-Galactosyl-(1->4)-beta-D-galactosyl-(1->4)-beta-D-glucosyl-(1<->1)-ceramide => Lactosylceramide. alpha-D-Galactosyl-(1->4)-beta-D-galactosyl-(1->4)-beta-D-glucosyl-(1<->1)-ceramide + H2O <=> D-Galactose + Lactosylceramide (R03618, EC 3.2.1.22). Catalysed by alpha-galactosidase: SSUJS14_0169, SSUJS14_1525.
  N-Acetyl-D-galactosaminyl-(N-acetylneuraminyl)-D-galactosyl-D-glucosylceramide => GM3. N-Acetyl-D-galactosaminyl-(N-acetylneuraminyl)-D-galactosyl-D-glucosylceramide + H2O <=> GM3 + N-Acetyl-D-galactosamine (R04586, EC 3.2.1.52). Catalysed by hexosaminidase: SSUJS14_0721, gcnA.
  GA2 => Lactosylceramide. GA2 + H2O <=> Lactosylceramide + N-Acetyl-D-galactosamine (R03492, EC 3.2.1.52). Catalysed by hexosaminidase: SSUJS14_0721, gcnA.

The pathway described above: Sphingolipid metabolism - Streptococcus suis JS14 (serotype 14)
KEGG pathway sui00600
Class: Metabolism > Lipid metabolism
